Secondary transporters in an organism or community that the file does not name
Subsystem of P1_A10 (Mvgnu/glyclact), a genome-scale metabolic model of an organism or community that the file does not name. It holds 3 reactions and 2 genes.
The model file names no subsystems; reactions are grouped by the subsystem or pathway that their identifiers have in BiGG, VMH, KEGG or MetaCyc, so a group may be only a fragment of its pathway.

reaction | equation | compartment | EC | gene rule | PMID
ABG4t2 | 4-aminobenzoate-glutamate [extracellular space] + H+ [extracellular space] => 4-aminobenzoate-glutamate [cytosol] + H+ [cytosol] | several | - | - | -
MALt3r | H+ [extracellular space] + L-Malate [cytosol] => H+ [cytosol] + L-Malate [extracellular space] | several | - | BGGIACJH_01318 | -
D sorbitol transport in via proton symport | H+ [extracellular space] + D-Sorbitol [extracellular space] => H+ [cytosol] + D-Sorbitol [cytosol] | several | - | BGGIACJH_02977 | -